One subsystem of Path2Models BMID000000140742, a genome-scale metabolic model of Chlamydophila psittaci (strain ATCC VR-125 / 6BC): 2 reactions and 1 gene.
The model assigns no subsystems; reactions are grouped by the KEGG pathway of their KEGG reaction, so a group may be only a fragment of its pathway. Arrows are two-way because the pipeline did not curate directions.

1. acetaldehyde:NAD+ oxidoreductase (CoA-acetylating), EC 1.2.1.10
   H(+) + NADH(2-) + acetyl-CoA(4-) <=> CoA + acetaldehyde + NAD(+)  (intracellular)

2. L-Phenylalanine:2-oxoglutarate aminotransferase, EC 2.6.1.1, 2.6.1.24, 2.6.1.42, 2.6.1.5, 2.6.1.57, 2.6.1.58, 2.6.1.60, 2.6.1.7, 2.6.1.9
   2-oxoglutarate + L-phenylalanine <=> keto-phenylpyruvate + L-glutamate  (intracellular)
   Genes: MetaCyc_GC1A_311_MONOMER

Subsystem: Phenylalanine metabolism